One subsystem of AGORA2 Salmonella enterica subsp enterica serovar Schwarzengrund str SL480, a genome-scale metabolic model of Salmonella enterica subsp enterica serovar Schwarzengrund str SL480, version 2.01: 10 reactions and 17 genes.

- 2-Dehydro-3-deoxy-D-galactonate 6-phosphate <-> Glyceraldehyde 3-phosphate + Pyruvate in the cytosol. 2-dehydro-3-deoxy-6-phosphogalactonate aldolase (EC 4.1.2.21), encoded by SESB_RS15710.
- 6-Phospho-D-galactose <-> D-Tagatose 6-phosphate in the cytosol. galactose-6-phosphate isomerase (EC 5.3.1.26), encoded by SESB_RS01395 or WP_000151701.1.
- Galactitol 1-phosphate + Nicotinamide adenine dinucleotide <-> proton + Nicotinamide adenine dinucleotide - reduced + D-Tagatose 6-phosphate in the cytosol. Galactitol-1-phosphate dehydrogenase (EC 1.1.1.251), encoded by (SESB_RS14800 or WP_000844184.1) or (SESB_RS14800 or WP_000844184.1).
- ATP + D-Galactose -> ADP + D-galactopyranose 1-phosphate + proton in the cytosol. Galactokinase (EC 2.7.1.6), encoded by WP_001049372.1 or SESB_RS09330.
- D-galactopyranose 1-phosphate + proton + UTP <-> Diphosphate + UDP-D-galactose(2-) in the cytosol. Galactose-1-Phosphate Uridylyltransferase (EC 2.7.7.10, 2.7.7.64), encoded by SESB_RS09335 or WP_000187473.1.
- UDPglucose <-> UDP-D-galactose(2-) in the cytosol. UDPglucose 4-Epimerase (EC 5.1.3.2), encoded by SESB_RS07335 or WP_001265457.1 or SESB_RS09340.
- D-galactopyranose 1-phosphate + UDPglucose <-> D-Glucose 1-phosphate + UDP-D-galactose(2-) in the cytosol. UDPglucose-Hexose-1-Phosphate Uridylyltransferase (EC 2.7.7.12), no gene assigned.
- D-Glucose 1-phosphate + proton + UTP <-> Diphosphate + UDPglucose in the cytosol. UTP-Glucose-1-Phosphate Uridylyltransferase (EC 2.7.7.9), encoded by SESB_RS14120 or WP_000729450.1 or WP_000981469.1 or SESB_RS07380.
- Galactitol 1-phosphate + Nicotinamide adenine dinucleotide <-> L-Tagatose 6-phosphate + Nicotinamide adenine dinucleotide - reduced in the cytosol. galactitol-1-phosphate:NAD+ oxidoreductase, encoded by SESB_RS14800 or WP_000844184.1.
- 1,4-Lactone + Water <-> 4-Hydroxyacid + proton in the cytosol. 1,4-Lactone hydroxyacylhydrolase, encoded by WP_000560527.1.

Genes: SESB_RS15710, SESB_RS01395, WP_000151701.1, WP_001049372.1, SESB_RS09330, SESB_RS09335, WP_000187473.1, SESB_RS14120, WP_000729450.1, WP_000981469.1, SESB_RS07380, SESB_RS14800, WP_000844184.1, WP_000560527.1, SESB_RS07335, WP_001265457.1, SESB_RS09340

Subsystem: Galactose metabolism